Tyrosine metabolism in Neisseria subflava NJ9703
Subsystem of AGORA 1.03 Neisseria subflava NJ9703, a genome-scale metabolic model of Neisseria subflava NJ9703. It holds 7 reactions and 8 genes.

reaction | equation | compartment | EC | gene rule | PMID
3, 4-Dihydroxyphenylethyleneglycol:NAD+ Oxidoreductase | 3,4-Dihydroxymandelaldehyde + H+ + NADH <=> 3,4-Dihydroxyphenylethyleneglycol + NAD+ | cytosol | 1.1.1.1 | g.2187.peg.982 or g.2187.peg.1468 or g.2187.peg.1574 or g.2187.peg.74 | -
3-Hydroxy-L-Tyrosine Carboxy-Lyase | L-dopa + H+ => CO2 + dopaminium(1+) | cytosol | 4.1.1.28 | g.2187.peg.1737 | -
Arogenate dehydrogenase (NAD+) | L-Arogenate + NAD+ <=> CO2 + NADH + L-tyrosine | cytosol | - | 546268.4.peg.2187 | -
L-Tyrosine Carboxy-Lyase | H+ + L-tyrosine => CO2 + tyraminium | cytosol | 4.1.1.25, 4.1.1.28 | g.2187.peg.1737 | -
Tyrosine Transaminase | 2-Oxoglutarate + L-tyrosine <=> 3-(4-hydroxyphenyl)pyruvate + L-glutamate(1-) | cytosol | 2.6.1.1, 2.6.1.5, 2.6.1.57 | 546268.4.peg.858 | -
prephenate dehydrogenase | NAD+ + Prephenate => 3-(4-hydroxyphenyl)pyruvate + CO2 + NADH | cytosol | 1.3.1.12 | 546268.4.peg.2187 | -
PrephenateNADP+ oxidoreductase(decarboxylating) | NADP+ + Prephenate => 3-(4-hydroxyphenyl)pyruvate + CO2 + NADPH | cytosol | 1.3.1.13 | g.2187.peg.1798 | -

Genes: g.2187.peg.982, g.2187.peg.1468, g.2187.peg.1574, g.2187.peg.74, g.2187.peg.1737, 546268.4.peg.2187, g.2187.peg.1798, 546268.4.peg.858